"Histidine metabolism" in an organism or community that the file does not name
Subsystem of iPfu, Genome-scale metabolic model of Pyrococcus furiosus Strain DSM 3638 (zhanglab/GEM-iPfu), a genome-scale metabolic model of an organism or community that the file does not name. It holds 10 reactions and 9 genes.

1. 1-(5-phospho-D-ribosyl)-ATP:diphosphate phospho-alpha-D-ribosyl-transferase, EC 2.4.2.17
   Diphosphate + 1-(5-Phospho-D-ribosyl)-ATP ⇌ ATP + 5-Phospho-alpha-D-ribose 1-diphosphate (PRPP)  (cytosol)
   Genes: PF1658 and PF1657

2. Histidinol-phosphate phosphatase, monofunctional DDDD-type (HolPase), EC 3.1.3.15
   H2O + L-Histidinol phosphate → Phosphate + L-Histidinol  (cytosol)
   Genes: PF1666
   Evidence: PMID 18223080
   Note: "The monofunctional DDDD-type HolPase were first assessed in Thermococcus onnurineus, which is conserved in some Thermococcales but distinct to the HolPases from other organisms."

3. L-Histidinol:NAD+ oxidoreductase, EC 1.1.1.23
   NAD + L-Histidinol → NADH + Proton (H+) + L-Histidinal  (cytosol)
   Genes: PF1659

4. L-histidinal:NAD+ oxidoreductase, EC 1.1.1.23
   H2O + NAD + L-Histidinal → NADH + Proton (H+) + L-Histidine (His-L)  (cytosol)
   Genes: PF1659

5. L-histidine:2-oxoglutarate aminotransferase, EC 2.6.1.38
   2-Oxoglutarate (Akg) + L-Histidine (His-L) ⇌ L-Glutamic acid (Glu-L) + Imidazol-5-yl-pyruvate  (cytosol)
   Evidence: PMID 24163338

6. Phosphoribosyl-ATP pyrophosphohydrolase, EC 3.6.1.31
   H2O + 1-(5-Phospho-D-ribosyl)-ATP → Diphosphate + Phosphoribosyl-AMP  (cytosol)
   Genes: PF1664

7. 1-(5-phospho-D-ribosyl)-AMP 1,6-hydrolase, EC 3.5.4.19
   H2O + Phosphoribosyl-AMP → 5-(5-Phospho-D-ribosylaminoformimino)-1-(5-phosphoribosyl)-imidazole-4-carboxamide  (cytosol)
   Genes: PF1664

8. N-(5-phospho-D-ribosylformimino)-5-amino-1- (5-phospho-D-ribosyl)-4-imidazolecarboxamide ketol-isomerase, EC 5.3.1.16
   5-(5-Phospho-D-ribosylaminoformimino)-1-(5-phosphoribosyl)-imidazole-4-carboxamide → N-(5'-Phospho-D-1'-ribulosylformimino)-5-amino-1-(5''-phospho-D-ribosyl)-4-imidazolecarboxamide  (cytosol)
   Genes: PF1662

9. Imidazole glycerol 3-phosphate synthase, EC 4.3.2.10
   L-Glutamine (Gln-L) + N-(5'-Phospho-D-1'-ribulosylformimino)-5-amino-1-(5''-phospho-D-ribosyl)-4-imidazolecarboxamide → L-Glutamic acid (Glu-L) + D-erythro-1-(Imidazol-4-yl)glycerol 3-phosphate + 5-Amino-1-(5-Phospho-D-ribosyl)imidazole-4-carboxamide  (cytosol)
   Genes: PF1661 and PF1663

10. D-erythro-1-(Imidazol-4-yl)glycerol 3-phosphate hydro-lyase, EC 4.2.1.19
   D-erythro-1-(Imidazol-4-yl)glycerol 3-phosphate → H2O + 3-(Imidazol-4-yl)-2-oxopropyl phosphate  (cytosol)
   Genes: PF1660
   Evidence: PMID 27717128